Starch and sucrose metabolism - Ralstonia pickettii 12D
KEGG pathway rpf00500
Organism: Ralstonia pickettii 12D (Prokaryotes > Bacteria > Betaproteobacteria > Ralstonia)
Projected from a reference pathway through KEGG orthologs, so not all of it need apply to this organism.
Class: Metabolism > Carbohydrate metabolism

Trehalose biosynthesis, D-glucose-1P => trehalose (module M00565, partly present)
1. D-Glucose 1-phosphate => ADP-glucose. Reaction R00948. No gene is listed for this step.
2. ADP-glucose => Amylose. ADP-glucose + Amylose <=> ADP + Amylose (R02421, EC 2.4.1.21). Catalysed by starch synthase: Rpic12D_4053.
3. Amylose <=> Starch (R02110, EC 2.4.1.18). Catalysed by 1,4-alpha-glucan branching enzyme: Rpic12D_4050.
4. Starch => Maltodextrin. Starch + n H2O <=> (n+1) Maltodextrin (R11261, EC 3.2.1.68). Catalysed by isoamylase: Rpic12D_4049.
5. Maltodextrin <=> 1-alpha-D-[(1->4)-alpha-D-Glucosyl](n-1)-alpha-D-glucopyranoside (R01824, EC 5.4.99.15). Catalysed by (1->4)-alpha-D-glucan 1-alpha-D-glucosylmutase: Rpic12D_4046.
6. 1-alpha-D-[(1->4)-alpha-D-Glucosyl](n-1)-alpha-D-glucopyranoside => alpha,alpha-Trehalose. 1-alpha-D-[(1->4)-alpha-D-Glucosyl](n-1)-alpha-D-glucopyranoside + H2O <=> alpha,alpha-Trehalose + Maltodextrin (R11256, EC 3.2.1.141). Catalysed by maltooligosyltrehalose trehalohydrolase: Rpic12D_4048.

Further reactions
  D-Glucose 1-phosphate => UDP-glucose. UTP + D-Glucose 1-phosphate <=> Diphosphate + UDP-glucose (R00289, EC 2.7.7.9). Catalysed by UTP--glucose-1-phosphate uridylyltransferase: Rpic12D_2049, Rpic12D_3899.
  Starch => D-Glucose 1-phosphate. Starch + Orthophosphate <=> Amylose + D-Glucose 1-phosphate (R02111, EC 2.4.1.1). Catalysed by 4-alpha-glucanotransferase: Rpic12D_4047.
  D-Glucose 1-phosphate <=> D-Glucose 6-phosphate (R08639, EC 5.4.2.2). Catalysed by phosphomannomutase / phosphoglucomutase: Rpic12D_0600.
  D-Glucose 1-phosphate => CDP-glucose. CTP + D-Glucose 1-phosphate <=> Diphosphate + CDP-glucose (R00956, EC 2.7.7.33). Catalysed by glucose-1-phosphate cytidylyltransferase: Rpic12D_3657.
  D-Glucose => D-Glucose 6-phosphate. ATP + D-Glucose <=> ADP + D-Glucose 6-phosphate (R00299, EC 2.7.1.2). Catalysed by glucokinase: Rpic12D_3788.
  D-Glucose 6-phosphate <=> D-Fructose 6-phosphate (R00771, EC 5.3.1.9). Catalysed by glucose-6-phosphate isomerase: Rpic12D_1528.
  UDP-glucose + D-Glucose 6-phosphate => alpha,alpha'-Trehalose 6-phosphate. UDP-glucose + alpha-D-Glucose 6-phosphate <=> UDP + alpha,alpha'-Trehalose 6-phosphate (R02737, EC 2.4.1.15). Catalysed by trehalose 6-phosphate synthase: Rpic12D_4340.
  alpha,alpha'-Trehalose 6-phosphate => alpha,alpha-Trehalose. alpha,alpha'-Trehalose 6-phosphate + H2O <=> alpha,alpha-Trehalose + Orthophosphate (R02778, EC 3.1.3.12). Catalysed by trehalose 6-phosphate phosphatase: Rpic12D_4341.
  alpha-Maltose 1-phosphate => Amylose. alpha-Maltose 1-phosphate + Amylose(n) <=> Orthophosphate + Amylose(n+2) (R09994, EC 2.4.99.16). Catalysed by starch synthase (maltosyl-transferring): Rpic12D_4052.
  Cellobiose => 6-Phospho-beta-D-glucosyl-(1,4)-D-glucose. Protein N(pi)-phospho-L-histidine + Cellobiose <=> Protein histidine + 6-Phospho-beta-D-glucosyl-(1,4)-D-glucose (R11172, EC 2.7.1.205). Catalysed by cellobiose PTS system EIIC component: Rpic12D_3992.
  Starch <=> Dextrin + Maltose (R02112, EC 3.2.1.1). Catalysed by maltose alpha-D-glucosyltransferase / alpha-amylase: Rpic12D_4051.
  Maltose => D-Glucose. Maltose + H2O <=> 2 D-Glucose (R00028, EC 3.2.1.20). Catalysed by alpha-glucosidase: Rpic12D_1013.
  Maltose <=> alpha,alpha-Trehalose (R01557, EC 5.4.99.16). Catalysed by maltose alpha-D-glucosyltransferase / alpha-amylase: Rpic12D_4051.
  Maltose => D-Glucose + Amylose. Amylose + n D-Glucose <=> n Maltose (R05196, EC 2.4.1.25). Catalysed by 4-alpha-glucanotransferase: Rpic12D_4047.
  Maltodextrin => Maltose. Maltodextrin + H2O <=> Maltose (R11262, EC 3.2.1.1). Catalysed by maltose alpha-D-glucosyltransferase / alpha-amylase: Rpic12D_4051.
  Sucrose => D-Glucose + D-Fructose. Sucrose + H2O <=> D-Fructose + D-Glucose (R00801, EC 3.2.1.20). Catalysed by alpha-glucosidase: Rpic12D_1013.
